A KEGG organism pathway
Organism: Neisseria meningitidis MC58 (serogroup B) (Prokaryotes > Bacteria > Betaproteobacteria > Neisseria)
The steps and any description are KEGG's general ones. This genome's genes are matched to them by orthology.

Reaction sequence 1
1) Pyruvate + Thiamin diphosphate => 2-(alpha-Hydroxyethyl)thiamine diphosphate. Pyruvate + Thiamin diphosphate <=> 2-(alpha-Hydroxyethyl)thiamine diphosphate + CO2 (R00014, EC 1.2.4.1). Catalysed by pyruvate dehydrogenase E1 component: pdhA (NMB1341).
2) 2-(alpha-Hydroxyethyl)thiamine diphosphate + Enzyme N6-(lipoyl)lysine <=> [Dihydrolipoyllysine-residue acetyltransferase] S-acetyldihydrolipoyllysine + Thiamin diphosphate (R03270, EC 1.2.4.1). Catalysed by pyruvate dehydrogenase E1 component: pdhA.
3) [Dihydrolipoyllysine-residue acetyltransferase] S-acetyldihydrolipoyllysine <=> Acetyl-CoA + Enzyme N6-(dihydrolipoyl)lysine. Acetyl-CoA + Enzyme N6-(dihydrolipoyl)lysine <=> CoA + [Dihydrolipoyllysine-residue acetyltransferase] S-acetyldihydrolipoyllysine (R02569, EC 2.3.1.12). Catalysed by pyruvate dehydrogenase E2 component (dihydrolipoyllysine-residue acetyltransferase): aceF (NMB1342).
Alternative to steps 1-3: Pyruvate => Acetyl-CoA. Pyruvate + CoA + NAD+ <=> Acetyl-CoA + CO2 + NADH + H+ (R00209, EC 1.2.1.104). Catalysed by pyruvate dehydrogenase E1 component: pdhA; dihydrolipoyl dehydrogenase: NMB0947, lpdA1 (NMB0957), lpdA2 (NMB1344); pyruvate dehydrogenase E2 component (dihydrolipoyllysine-residue acetyltransferase): aceF.
4) Enzyme N6-(dihydrolipoyl)lysine <=> Enzyme N6-(lipoyl)lysine. Enzyme N6-(dihydrolipoyl)lysine + NAD+ <=> Enzyme N6-(lipoyl)lysine + NADH + H+ (R07618, EC 1.8.1.4). Catalysed by dihydrolipoyl dehydrogenase: NMB0947, lpdA1, lpdA2.

Reaction sequence 2
1) Acetyl-CoA <=> Acetyl phosphate. Acetyl-CoA + Orthophosphate <=> CoA + Acetyl phosphate (R00230, EC 2.3.1.8). Catalysed by phosphate acetyltransferase: NMB0631.
2) Acetyl phosphate <=> Acetate. ATP + Acetate <=> ADP + Acetyl phosphate (R00315, EC 2.7.2.1). Catalysed by acetate kinase: ackA-1 (NMB0435), ackA-2 (NMB1518).

Reaction sequence 3 (genes listed for only part of it)
1) Phosphoenolpyruvate => Oxaloacetate. Orthophosphate + Oxaloacetate <=> H2O + Phosphoenolpyruvate + CO2 (R00345, EC 4.1.1.31). Catalysed by phosphoenolpyruvate carboxylase: ppc (NMB2061).
2) Oxaloacetate <=> (S)-Malate. Reaction R00343. No gene is listed for this step.
3) (S)-Malate <=> Pyruvate + CO2. (S)-Malate + NADP+ <=> Pyruvate + CO2 + NADPH + H+ (R00216, EC 1.1.1.40). Catalysed by malate dehydrogenase (oxaloacetate-decarboxylating)(NADP+): sfcA (NMB0671).
4) Pyruvate <=> Phosphoenolpyruvate. Reaction R00206. No gene is listed for this step.

Further reactions
Pyruvate <=> Phosphoenolpyruvate. ATP + Pyruvate + H2O <=> AMP + Phosphoenolpyruvate + Orthophosphate (R00199, EC 2.7.9.2). Catalysed by pyruvate, water dikinase: ppsA (NMB0618).
Phosphoenolpyruvate => Pyruvate. ATP + Pyruvate <=> ADP + Phosphoenolpyruvate (R00200, EC 2.7.1.40). Catalysed by pyruvate kinase: pykA (NMB0089).
Acetyl-CoA => Malonyl-CoA. ATP + Acetyl-CoA + HCO3- <=> ADP + Orthophosphate + Malonyl-CoA (R00742, EC 6.4.1.2). Catalysed by acetyl-CoA carboxylase, biotin carboxylase subunit: accC (NMB1861); acetyl-CoA carboxylase carboxyl transferase subunit alpha: accA-1 (NMB1139), accA-2 (NMB1177); acetyl-CoA carboxylase carboxyl transferase subunit beta: accD (NMB0679); acetyl-CoA carboxylase biotin carboxyl carrier protein: accB (NMB1860).
Acetyl-CoA => alpha-Isopropylmalate. alpha-Isopropylmalate + CoA <=> Acetyl-CoA + 3-Methyl-2-oxobutanoic acid + H2O (R01213, EC 2.3.3.13). Catalysed by 2-isopropylmalate synthase: leuA (NMB1070).
Pyruvate <=> (R)-Lactate. (R)-Lactate + Quinone <=> Pyruvate + Hydroquinone (R11591, EC 1.1.5.12). Catalysed by D-lactate dehydrogenase (quinone): dld (NMB0997).
(R)-Lactate <=> Pyruvate. (R)-Lactate + NAD+ <=> Pyruvate + NADH + H+ (R00704, EC 1.1.1.28). Catalysed by D-lactate dehydrogenase (quinone): dld; D-lactate dehydrogenase: ldhA (NMB1685).
Phosphoenolpyruvate => Pyruvate. Nucleoside triphosphate + Pyruvate <=> NDP + Phosphoenolpyruvate (R02320, EC 2.7.1.40). Catalysed by pyruvate kinase: pykA.
(S)-Malate <=> Fumarate. (S)-Malate <=> Fumarate + H2O (R01082, EC 4.2.1.2). Catalysed by fumarate hydratase, class I: fumB (NMB1613); fumarate hydratase, class II: fumC (NMB1458).
(S)-Malate <=> Oxaloacetate. (S)-Malate + FAD <=> Oxaloacetate + FADH2 (R01257, EC 1.1.5.4). Catalysed by malate dehydrogenase (quinone): yojH (NMB2096).
(S)-Lactate => Pyruvate. (S)-Lactate + 2 Ferricytochrome c <=> Pyruvate + 2 Ferrocytochrome c + 2 H+ (R00196, EC 1.1.2.3). Catalysed by L-lactate dehydrogenase (cytochrome): lldD (NMB1377).
Ethanol <=> Acetaldehyde. Ethanol + NAD+ <=> Acetaldehyde + NADH + H+ (R00754, EC 1.1.1.1). Catalysed by S-(hydroxymethyl)glutathione dehydrogenase / alcohol dehydrogenase: NMB1304; alcohol dehydrogenase, propanol-preferring: adhP (NMB0546).
(R)-S-Lactoylglutathione => (R)-Lactate. (R)-S-Lactoylglutathione + H2O <=> Glutathione + (R)-Lactate (R01736, EC 3.1.2.6). Catalysed by hydroxyacylglutathione hydrolase: gloB (NMB1997), NMB2049.
Methylglyoxal => Pyruvate. Methylglyoxal + NAD+ + H2O <=> Pyruvate + NADH + H+ (R00203, EC 1.2.1.22). Catalysed by lactaldehyde dehydrogenase / glycolaldehyde dehydrogenase: aldA (NMB1968).
(S)-Lactaldehyde => (S)-Lactate. (S)-Lactaldehyde + NAD+ + H2O <=> (S)-Lactate + NADH + H+ (R01446, EC 1.2.1.22). Catalysed by lactaldehyde dehydrogenase / glycolaldehyde dehydrogenase: aldA.
(R)-S-Lactoylglutathione <=> Methylglyoxal. (R)-S-Lactoylglutathione <=> Glutathione + Methylglyoxal (R02530, EC 4.4.1.5). Catalysed by lactoylglutathione lyase: gloA (NMB0340).

The pathway described above: Pyruvate metabolism - Neisseria meningitidis MC58 (serogroup B)
KEGG pathway nme00620
Class: Metabolism > Carbohydrate metabolism

Modules complete in this genome
Phosphate acetyltransferase-acetate kinase pathway, acetyl-CoA => acetate (M00579)
Pyruvate oxidation, pyruvate => acetyl-CoA (M00307)
